One subsystem of phaeogem Ectocarpus sp6 SP, a genome-scale metabolic model of Ectocarpus: 3 reactions and 2 genes.

- chorismate <-> prephenate in the cytosol. Chorismate pyruvatemutase, encoded by Ecto_sp6_S_contig4_11613_1.
- L-arogenate + oxaloacetate <-> prephenate + L-aspartate in the cytosol. L-Aspartate:2-oxoglutarate aminotransferase, encoded by Ecto_sp6_S_contig57_14301_1.
- L-arogenate + 2-oxoglutarate <-> prephenate + L-glutamate in the cytosol. L-arogenate:2-oxoglutarate aminotransferase, encoded by Ecto_sp6_S_contig57_14301_1.

Genes: Ecto_sp6_S_contig4_11613_1, Ecto_sp6_S_contig57_14301_1

Subsystem: L-tyrosine biosynthesis III